chlorobenzene degradation in Stanieria cyanosphaera
Subsystem of Stanieria-Cyanosphaera (paromita98/RECONSTRUCTION-OF-GENOME-SCALE-METABOLIC-MODEL), a genome-scale metabolic model of Stanieria cyanosphaera. It holds 4 reactions.

1. rxn04646 (rxn04646_c0), EC 1.14.12.26
   H+ + O2 + NADH + Trichlorobenzene A → NAD + 3,4,6-Trichloro-cis-1,2-dihydroxycyclohexa-3,5-diene  (cytosol)
   KEGG R06831; MetaNetX MNXR110576

2. rxn04671 (rxn04671_c0), EC 1.14.12.26
   H+ + O2 + NADH + Chlorobenzene → NAD + 3-Chloro-cis-1,2-dihydroxycyclohexa-3,5-diene  (cytosol)
   KEGG R06856; MetaNetX MNXR110595

3. RXN-9853 (rxn25893_c0), EC 1.14.12.26
   H+ + O2 + NADH + 1,3-Dichlorobenzene → NAD + (1R,2S)-3,5-dichlorocyclohexa-3,5-diene-1,2-diol  (cytosol)

4. RXN-9878 (rxn25906_c0), EC 1.14.12.26
   H+ + O2 + NADH + o-Dichlorobenzene → NAD + (1R,2S)-3,4-dichlorocyclohexa-3,5-diene-1,2-diol  (cytosol)